1196159.3 (emmamglass/PATHGENN): Fatty acid elongation
Organism: Listeria monocytogenes serotype 4b str. 81-0558
9 reactions and 4 genes.
The model file names no subsystems; reactions are grouped by the subsystem or pathway that their identifiers have in BiGG, VMH, KEGG or MetaCyc, so a group may be only a fragment of its pathway.
The model names genes by KEGG entries, such as dex:HWD60_13890. These are probably homologs, not this organism's own genes.

1. Enoyl-Coa Hydratase (C8:0), EC 4.2.1.17, 4.2.1.74
   (S)-Hydroxyoctanoyl-CoA <-> (2E)-Octenoyl-CoA + H2O  (cytosol)
   Genes: dex:HWD60_13890

2. Enoyl-Coa Hydratase (C6:0), EC 4.2.1.-, 4.2.1.17, 4.2.1.74
   (S)-Hydroxyhexanoyl-CoA <-> (2E)-Hexenoyl-CoA + H2O  (cytosol)
   Genes: dex:HWD60_13890

3. Enoyl-Coa Hydratase (C14:0), EC 4.2.1.17, 4.2.1.74
   (S)-3-Hydroxytetradecanoyl-CoA <-> (2E)-Tetradecenoyl-CoA + H2O  (cytosol)
   Genes: dex:HWD60_13890

4. Enoyl-Coa Hydratase (C12:0), EC 4.2.1.17, 4.2.1.74
   (S)-3-Hydroxydodecanoyl-CoA <-> (2E)-Dodecenoyl-CoA + H2O  (cytosol)
   Genes: dex:HWD60_13890

5. Enoyl-Coa Hydratase (C10:0), EC 4.2.1.17, 4.2.1.74
   (S)-Hydroxydecanoyl-CoA <-> (2E)-Decenoyl-CoA + H2O  (cytosol)
   Genes: dex:HWD60_13890

6. (3S)-3-Hydroxyacyl-CoA hydro-lyase, EC 4.2.1.-, 4.2.1.134, 4.2.1.17
   (S)-3-Hydroxyacyl-CoA <-> trans-2-Enoyl-CoA + H2O  (cytosol)
   Genes: dex:HWD60_13890

7. Enoyl-Coa Hydratase (C16:0), EC 4.2.1.17, 4.2.1.74
   (S)-3-Hydroxyhexadecanoyl-CoA <-> (2E)-Hexadecenoyl-CoA + H2O  (cytosol)
   Genes: dex:HWD60_13890

8. Acetyl-Coa C-Acyltransferase, Putative / 3-Ketoacyl-Coa Thiolase, Putative, EC 2.3.1.16, 2.3.1.9
   Acetyl-CoA + Butyryl-CoA <-> 3-Oxohexanoyl-CoA + CoA  (cytosol)
   Genes: lmf:LMOf2365_1433

9. Palmitoyl-Coa Deacylase, EC 3.1.2.2, 3.1.2.22
   H2O + Palmitoyl-CoA -> CoA + H+ + Palmitate  (cytosol)
   Genes: nfl:COO91_01788 or vbc:C5Q97_20690

Genes: dex:HWD60_13890, lmf:LMOf2365_1433, nfl:COO91_01788, vbc:C5Q97_20690